# Cardiolipin Biosynthesis CL(15:0/21:0/23:0/a-25:0) (SMP0662742)

Organism: Rattus norvegicus
Category: Metabolite Pathway / Metabolic
Propagated by homology from SMP0222228

## Summary
Cardiolipin (CL) is an important component of the inner mitochondrial membrane where it constitutes about 20% of the total lipid composition. It is essential for the optimal function of numerous enzymes that are involved in mitochondrial energy metabolism (Wikipedia). Cardiolipin biosynthesis occurs mainly in the mitochondria, but there also exists an alternative synthesis route for CDP-diacylglycerol that takes place in the endoplasmic reticulum. This second route may supplement this pathway. All membrane-localized enzymes are coloured dark green in the image. First, dihydroxyacetone phosphate (or glycerone phosphate) from glycolysis is used by the cytosolic enzyme glycerol-3-phosphate dehydrogenase [NAD(+)] to synthesize sn-glycerol 3-phosphate. Second, the mitochondrial outer membrane enzyme glycerol-3-phosphate acyltransferase esterifies an acyl-group to the sn-1 position of sn-glycerol 3-phosphate to form 1-acyl-sn-glycerol 3-phosphate (lysophosphatidic acid or LPA). Third, the enzyme 1-acyl-sn-glycerol-3-phosphate acyltransferase converts LPA into phosphatidic acid (PA or 1,2-diacyl-sn-glycerol 3-phosphate) by esterifying an acyl-group to the sn-2 position of the glycerol backbone. PA is then transferred to the inner mitochondrial membrane to continue cardiolipin synthesis. Fourth, magnesium-dependent phosphatidate cytidylyltransferase catalyzes the conversion of PA into CDP-diacylglycerol. Fifth, CDP-diacylglycerol--glycerol-3-phosphate 3-phosphatidyltransferase synthesizes phosphatidylglycerophosphate (PGP). Sixth, phosphatidylglycerophosphatase and protein-tyrosine phosphatase dephosphorylates PGP to form phosphatidylglycerol (PG). Last, cardiolipin synthase catalyzes the synthesis of cardiolipin by transferring a phosphatidyl group from a second CDP-diacylglycerol to PG. It requires a divalent metal cation cofactor.

## References
PMID 15057822, PMID 22673903, PMID 15489334, PMID 15632090